Cardiolipin Biosynthesis CL(18:2(9Z,12Z)/22:6(4Z,7Z,10Z,13Z,16Z,19Z)/20:3(11Z,14Z,17Z)/22:5(4Z,7Z,10Z,13Z,16Z)) (SMP0255843)

Organism: Homo sapiens
Category: Metabolite Pathway / Metabolic

Description
Cardiolipin (CL) is an important component of the inner mitochondrial membrane where it constitutes about 20% of the total lipid composition. It is essential for the optimal function of numerous enzymes that are involved in mitochondrial energy metabolism (Wikipedia). Cardiolipin biosynthesis occurs mainly in the mitochondria, but there also exists an alternative synthesis route for CDP-diacylglycerol that takes place in the endoplasmic reticulum. This second route may supplement this pathway. All membrane-localized enzymes are coloured dark green in the image. First, dihydroxyacetone phosphate (or glycerone phosphate) from glycolysis is used by the cytosolic enzyme glycerol-3-phosphate dehydrogenase [NAD(+)] to synthesize sn-glycerol 3-phosphate. Second, the mitochondrial outer membrane enzyme glycerol-3-phosphate acyltransferase esterifies an acyl-group to the sn-1 position of sn-glycerol 3-phosphate to form 1-acyl-sn-glycerol 3-phosphate (lysophosphatidic acid or LPA). Third, the enzyme 1-acyl-sn-glycerol-3-phosphate acyltransferase converts LPA into phosphatidic acid (PA or 1,2-diacyl-sn-glycerol 3-phosphate) by esterifying an acyl-group to the sn-2 position of the glycerol backbone. PA is then transferred to the inner mitochondrial membrane to continue cardiolipin synthesis. Fourth, magnesium-dependent phosphatidate cytidylyltransferase catalyzes the conversion of PA into CDP-diacylglycerol. Fifth, CDP-diacylglycerol--glycerol-3-phosphate 3-phosphatidyltransferase synthesizes phosphatidylglycerophosphate (PGP). Sixth, phosphatidylglycerophosphatase and protein-tyrosine phosphatase dephosphorylates PGP to form phosphatidylglycerol (PG). Last, cardiolipin synthase catalyzes the synthesis of cardiolipin by transferring a phosphatidyl group from a second CDP-diacylglycerol to PG. It requires a divalent metal cation cofactor.

Reactions among these elements
1. Dihydroxyacetone phosphate + NADH => Glycerol 3-phosphate + NAD; catalyst: Glycerol-3-phosphate dehydrogenase [NAD(+)], cytoplasmic (GPD1)
2. Linoleoyl-CoA + Glycerol 3-phosphate => Coenzyme A + LysoPA(18:2(9Z,12Z)/0:0); catalyst: Glycerol-3-phosphate acyltransferase (GPAM), glycerol-3-phosphate acyltransferase
3. LysoPA(18:2(9Z,12Z)/0:0) + Docosahexaenoyl-CoA => PA(18:2(9Z,12Z)/22:6(4Z,7Z,10Z,13Z,16Z,19Z)) + Coenzyme A; catalyst: 1-Acyl-sn-glycerol-3-phosphate acyltransferase epsilon (AGPAT5)
4. Cytidine triphosphate + PA(18:2(9Z,12Z)/22:6(4Z,7Z,10Z,13Z,16Z,19Z)) => Pyrophosphate + CDP-DG(18:2(9Z,12Z)/22:6(4Z,7Z,10Z,13Z,16Z,19Z)); catalyst: Phosphatidate cytidylyltransferase 2 (CDS2)
5. CDP-DG(18:2(9Z,12Z)/22:6(4Z,7Z,10Z,13Z,16Z,19Z)) + Glycerol 3-phosphate => PGP(18:2(9Z,12Z)/22:6(4Z,7Z,10Z,13Z,16Z,19Z)) + Cytidine monophosphate; catalyst: CDP-diacylglycerol--glycerol-3-phosphate 3-phosphatidyltransferase, mitochondrial (PGS1)

Proteins
Glycerol-3-phosphate dehydrogenase [NAD(+)], cytoplasmic (GPD1, P21695); 1-Acyl-sn-glycerol-3-phosphate acyltransferase epsilon (AGPAT5, Q9NUQ2); Phosphatidate cytidylyltransferase 2 (CDS2, O95674); CDP-diacylglycerol--glycerol-3-phosphate 3-phosphatidyltransferase, mitochondrial (PGS1, Q32NB8); Phosphatidylglycerophosphatase and protein-tyrosine phosphatase 1 (PTPMT1, Q8WUK0); Cardiolipin synthase (CRLS1, Q9UJA2); Glycerol-3-phosphate acyltransferase

Genes in the diagram
GPAM

Metabolites
CDP-DG(18:2(9Z,12Z)/22:6(4Z,7Z,10Z,13Z,16Z,19Z)); Coenzyme A; Cytidine monophosphate; Cytidine triphosphate; Dihydroxyacetone phosphate; Docosahexaenoyl-CoA; Glycerol 3-phosphate; Hydrogen Ion; Linoleoyl-CoA; LysoPA(18:2(9Z,12Z)/0:0); NAD; NADH; PA(18:2(9Z,12Z)/22:6(4Z,7Z,10Z,13Z,16Z,19Z)); PG(16:0/16:0); PGP(18:2(9Z,12Z)/22:6(4Z,7Z,10Z,13Z,16Z,19Z)); Phosphate; Pyrophosphate; Water

References
PMID 16678169, PMID 21173190, PMID 22409430, PMID 16460752, PMID 24549054, PMID 7772607, PMID 14702039, PMID 17974005